AGORA2 Staphylococcus aureus subsp aureus MRSA177: Terpenoid backbone biosynthesis
Organism: Staphylococcus aureus subsp aureus MRSA177
7 reactions and 5 genes.

reaction | equation | compartment | EC | gene rule | PMID
GGTT: geranylgeranyltranstransferase | 2-trans,6-trans,10-trans-geranylgeranyl diphosphate(3-) + Isopentenyl diphosphate => all-trans-Pentaprenyl diphosphate + Diphosphate | cytosol | 2.5.1.81 | HMPREF9529_RS12670 or HMPREF9529_RS12680 | -
PPTT: trans-pentaprenyltranstransferase | Isopentenyl diphosphate + all-trans-Pentaprenyl diphosphate => all-trans-Hexaprenyl diphosphate + Diphosphate | cytosol | 2.5.1.90 | HMPREF9529_RS12670 or HMPREF9529_RS12680 | -
HEXTT: trans-hexaprenyltranstransferase | all-trans-Hexaprenyl diphosphate + Isopentenyl diphosphate => all-trans-Heptaprenyl diphosphate + Diphosphate | cytosol | 2.5.1.30 | HMPREF9529_RS12680 and HMPREF9529_RS12670 | -
HETT: all-trans-Heptaprenyltransferase | all-trans-Heptaprenyl diphosphate + Isopentenyl diphosphate => all-trans-Octaprenyl diphosphate + Diphosphate | cytosol | 2.5.1.90 | - | -
MEPCT: 2-C-methyl-D-erythritol 4-phosphate cytidylyltransferase | 2-C-methyl-D-erythritol 4-phosphate + CTP + proton => 4-(cytidine 5-diphospho)-2-C-methyl-D-erythritol + Diphosphate | cytosol | 2.7.7.60 | HMPREF9529_RS15065 or HMPREF9529_RS15050 | -
CDPMEK: 4-(cytidine 5-diphospho)-2-C-methyl-D-erythritol kinase | 4-(cytidine 5-diphospho)-2-C-methyl-D-erythritol + ATP => 2-phospho-4-(cytidine 5-diphospho)-2-C-methyl-D-erythritol + ADP + proton | cytosol | 2.7.1.148 | HMPREF9529_RS05940 | -
PREN: prenyl transferase | Farnesyl diphosphate + 4 Isopentenyl diphosphate => all-trans-Heptaprenyl diphosphate + 4 Diphosphate | cytosol | 2.5.1.30 | - | -

Genes: HMPREF9529_RS05940, HMPREF9529_RS12670, HMPREF9529_RS12680, HMPREF9529_RS15065, HMPREF9529_RS15050